A KEGG organism pathway
Organism: Lysinibacillus sp. MHQ-1 (Prokaryotes > Bacteria > Bacillati > Bacillota)
Projected from a reference pathway through KEGG orthologs, so not all of it need apply to this organism.
Only part of this genome's gene assignments is listed here.

Reactions
- Hydrogen sulfide => L-Cysteine. O-Acetyl-L-serine + Hydrogen sulfide <=> L-Cysteine + Acetate (R00897, EC 2.5.1.47). Catalysed by cysteine synthase: cysK (OL548_05725).

Name of this pathway: Sulfur cycle - Lysinibacillus sp. MHQ-1
KEGG pathway lym01320
Class: Pathway map

Modules complete in this genome
- Cysteine biosynthesis, serine => cysteine (M00021)
